# Toluene degradation - Pectobacterium atrosepticum 21A
KEGG pathway pato00623
Organism: Pectobacterium atrosepticum 21A (Prokaryotes > Bacteria > Enterobacteria > Pectobacterium)
The steps and any description are KEGG's general ones. This genome's genes are matched to them by orthology.
Class: Metabolism > Xenobiotics biodegradation and metabolism

## Reactions
- 3-Chloro-2-methyldienelactone => 3-Chloro-2-methylmaleylacetate. 3-Chloro-2-methyldienelactone + H2O <=> 3-Chloro-2-methylmaleylacetate (R09220, EC 3.1.1.45). Catalysed by carboxymethylenebutenolidase: GZ59_01960.
- 2-Chloro-5-methyl-cis-dienelactone => 2-Chloro-5-methylmaleylacetate. 2-Chloro-5-methyl-cis-dienelactone + H2O <=> 2-Chloro-5-methylmaleylacetate (R09222, EC 3.1.1.45). Catalysed by carboxymethylenebutenolidase: GZ59_01960.
